iCTH669 (maranasgroup/iCTH669): Terpenoid backbone biosynthesis
Organism: an organism or community that the file does not name
3 reactions and 4 genes.
The model file names no subsystems; reactions are grouped by the subsystem or pathway that their identifiers have in BiGG, VMH, KEGG or MetaCyc, so a group may be only a fragment of its pathway.

- 1 Hydroxy 2 methyl 2 butenyl 4 diphosphate c + 2 H plus c + NADPH_c -> H2O_c + Isopentenyl diphosphate c + NADP_c in the cytosol. isopentenyl-diphosphate:NAD(P)+ oxidoreductase (EC 1.17.7.4), encoded by GenBank_hydroxymethylbutenyl_pyrophosphate_reductase_Clo1313_1510. Rhea 24488, 24489, 24490, 24491; KEGG R05884; MetaNetX MNXR57060.
- Farnesyldiphosphate_c + 4 Isopentenyl diphosphate c -> 4 H plus c + all trans Heptaprenyl diphosphate c + 4 PPi_c in the cytosol. Heptaprenyl pyrophosphate synthase (EC 2.5.1.30), encoded by GenBank_Polyprenyl_synthetase_Clo1313_1673 or GenBank_Heptaprenyl_diphosphate_synthase_component_I_Clo1313_1674. Rhea 27794, 27795, 27796, 27797; KEGG R09247; MetaNetX MNXR57009.
- 2 C methyl D erythritol2 4 cyclodiphosphate c + 2 Reducedferredoxin_c + H plus c -> 2 Oxidizedferredoxin_c + 1 Hydroxy 2 methyl 2 butenyl 4 diphosphate c + H2O_c in the cytosol. 4-hydroxy-3-methylbut-2-en-1-yl-diphosphate:oxidized ferredoxin oxidoreductase (EC 1.17.7.1), encoded by GenBank_1__hydroxy__2__methyl__2__E__butenyl_4__diphosphate_synthase_Clo1313_1218. KEGG R08689; MetaNetX MNXR57061.